A KEGG organism pathway
Organism: Candidatus Liberibacter africanus (Prokaryotes > Bacteria > Alphaproteobacteria > Liberibacter) (part 3 of 3)
The steps and any description are KEGG's general ones. This genome's genes are matched to them by orthology.

Further reactions:
- (R)-5-Diphosphomevalonate <=> Isopentenyl diphosphate. ATP + (R)-5-Diphosphomevalonate <=> ADP + Orthophosphate + Isopentenyl diphosphate + CO2 (R01121, EC 4.1.1.33). Catalysed by diphosphomevalonate decarboxylase: G293_00050.
- IMP <=> Inosine. IMP + H2O <=> Inosine + Orthophosphate (R01126, EC 3.1.3.5). Catalysed by 5'/3'-nucleotidase: G293_01510.
- AMP <=> Adenosine. AMP + H2O <=> Adenosine + Orthophosphate (R00183, EC 3.1.3.5). Catalysed by 5'/3'-nucleotidase: G293_01510.
- Thiamine <=> Thiamin diphosphate. ATP + Thiamine <=> AMP + Thiamin diphosphate (R00619, EC 2.7.6.2). Catalysed by thiamine pyrophosphokinase: G293_04890.
- 7,8-Dihydroneopterin 3'-triphosphate <=> 6-Pyruvoyltetrahydropterin. 7,8-Dihydroneopterin 3'-triphosphate <=> 6-Pyruvoyltetrahydropterin + Triphosphate (R04286, EC 4.2.3.12). Catalysed by 6-pyruvoyltetrahydropterin/6-carboxytetrahydropterin synthase: G293_04685.
- Ammonia <=> L-Glutamine. ATP + L-Glutamate + Ammonia <=> ADP + Orthophosphate + L-Glutamine (R00253, EC 6.3.1.2). Catalysed by glutamine synthetase: G293_00310, G293_03830.
- (2R)-3-Sulfolactate <=> 3-Sulfopyruvate. (2R)-3-Sulfolactate + NAD+ <=> 3-Sulfopyruvate + NADH + H+ (R07136, EC 1.1.1.37). Catalysed by malate dehydrogenase: G293_04755.
- N-Acetylornithine <=> L-Ornithine. N-Acetylornithine + L-Glutamate <=> L-Ornithine + N-Acetyl-L-glutamate (R02282, EC 2.3.1.35). Catalysed by glutamate N-acetyltransferase / amino-acid N-acetyltransferase: G293_01305.
- L-Tyrosine <=> 3-(4-Hydroxyphenyl)pyruvate. L-Tyrosine + 2-Oxoglutarate <=> 3-(4-Hydroxyphenyl)pyruvate + L-Glutamate (R00734, EC 2.6.1.1). Catalysed by aspartate aminotransferase: G293_03385.
- Ascorbate <=> L-Ascorbate 6-phosphate. Protein N(pi)-phospho-L-histidine + Ascorbate <=> Protein histidine + L-Ascorbate 6-phosphate (R07671, EC 2.7.1.194). Catalysed by ascorbate PTS system EIIC component: G293_04500.
- 1D-myo-Inositol 3-phosphate <=> myo-Inositol. 1D-myo-Inositol 3-phosphate + H2O <=> myo-Inositol + Orthophosphate (R01187, EC 3.1.3.25). Catalysed by myo-inositol-1(or 4)-monophosphatase: G293_01625, G293_04105.
- (S)-Malate <=> Pyruvate + CO2. (S)-Malate + NADP+ <=> Pyruvate + CO2 + NADPH + H+ (R00216, EC 1.1.1.40). Catalysed by malate dehydrogenase (oxaloacetate-decarboxylating)(NADP+): G293_04160.
- Dihydrolipoylprotein <=> Lipoylprotein. Dihydrolipoylprotein + NAD+ <=> Lipoylprotein + NADH + H+ (R03815, EC 1.8.1.4). Catalysed by dihydrolipoyl dehydrogenase: G293_01485, G293_04780.
- UDP-alpha-D-galactose <=> UDP-glucose. UDP-glucose <=> UDP-alpha-D-galactose (R00291, EC 5.1.3.2). Catalysed by UDP-glucose 4-epimerase: G293_01315.
- 1-Acyl-sn-glycerol 3-phosphate <=> Phosphatidate. Phosphatidate + CoA <=> 1-Acyl-sn-glycerol 3-phosphate + Acyl-CoA (R02241, EC 2.3.1.51). Catalysed by 1-acyl-sn-glycerol-3-phosphate acyltransferase: G293_03490.
- GMP <=> Guanosine. GMP + H2O <=> Guanosine + Orthophosphate (R01227, EC 3.1.3.5). Catalysed by 5'/3'-nucleotidase: G293_01510.
- O-Phospho-L-serine <=> L-Serine. O-Phospho-L-serine + H2O <=> L-Serine + Orthophosphate (R00582, EC 3.1.3.3). Catalysed by phosphoserine phosphatase: G293_04940.
- Phenylpyruvate <=> L-Phenylalanine. L-Phenylalanine + 2-Oxoglutarate <=> Phenylpyruvate + L-Glutamate (R00694, EC 2.6.1.1). Catalysed by aspartate aminotransferase: G293_03385.
- D-Glucose 1-phosphate <=> D-Glucose 6-phosphate (R08639, EC 5.4.2.2). Catalysed by phosphoglucomutase: G293_05180.
- Ubiquinone + NADH + H+ => Ubiquinol + NAD+. Ubiquinone + NADH + H+ + 4 H+ <=> Ubiquinol + NAD+ + 4 H+ (R11945, EC 7.1.1.2). Catalysed by NADH-quinone oxidoreductase subunit E: G293_00700; NADH-quinone oxidoreductase subunit F: G293_00695; NADH-quinone oxidoreductase subunit G: G293_00690; NADH-quinone oxidoreductase subunit H: G293_00685; NADH-quinone oxidoreductase subunit I: G293_00680; NADH-quinone oxidoreductase subunit J: G293_00675; NADH-quinone oxidoreductase subunit K: G293_00670; NADH-quinone oxidoreductase subunit M: G293_00655; NADH-quinone oxidoreductase subunit N: G293_00650.
- D-Ribose 5-phosphate <=> 5-Phospho-alpha-D-ribose 1-diphosphate. ATP + D-Ribose 5-phosphate <=> AMP + 5-Phospho-alpha-D-ribose 1-diphosphate (R01049, EC 2.7.6.1). Catalysed by ribose-phosphate pyrophosphokinase: G293_03105.
- 2-Oxoadipate <=> Glutaryl-CoA. 2-Oxoadipate + CoA + NAD+ <=> Glutaryl-CoA + CO2 + NADH + H+ (R01933, EC 1.2.1.-). Catalysed by dihydrolipoyl dehydrogenase: G293_01485, G293_04780; 2-oxoglutarate dehydrogenase E2 component (dihydrolipoamide succinyltransferase): G293_04775.
- Malonyl-[acyl-carrier protein] + Hexadecanoyl-[acp] <=> 3-Oxostearoyl-[acp]. Hexadecanoyl-[acp] + Malonyl-[acyl-carrier protein] <=> 3-Oxostearoyl-[acp] + Acyl-carrier protein + CO2 (R07762, EC 2.3.1.179, 2.3.1.41). Catalysed by 3-oxoacyl-[acyl-carrier-protein] synthase I: G293_02830; 3-oxoacyl-[acyl-carrier-protein] synthase II: G293_03700.
- 3-Oxostearoyl-[acp] <=> (3R)-3-Hydroxyoctadecanoyl-[acyl-carrier protein]. 3-Oxostearoyl-[acp] + NADPH + H+ <=> (3R)-3-Hydroxyoctadecanoyl-[acyl-carrier protein] + NADP+ (R07763, EC 1.1.1.100). Catalysed by 3-oxoacyl-[acyl-carrier protein] reductase: G293_03690.
- (3R)-3-Hydroxyoctadecanoyl-[acyl-carrier protein] <=> (2E)-Octadecenoyl-[acp]. (3R)-3-Hydroxyoctadecanoyl-[acyl-carrier protein] <=> (2E)-Octadecenoyl-[acp] + H2O (R07764, EC 2.3.1.-, 4.2.1.-). Catalysed by 3-hydroxyacyl-[acyl-carrier-protein] dehydratase: G293_02395.
- (2E)-Octadecenoyl-[acp] <=> Octadecanoyl-[acyl-carrier protein]. (2E)-Octadecenoyl-[acp] + NADH + H+ <=> Octadecanoyl-[acyl-carrier protein] + NAD+ (R07765, EC 1.3.1.9). Catalysed by enoyl-[acyl-carrier protein] reductase I: G293_02825, G293_04525.
- CoA <=> Acyl-carrier protein. CoA + Apo-[acyl-carrier protein] <=> Adenosine 3',5'-bisphosphate + Acyl-carrier protein (R01625, EC 2.7.8.7). Catalysed by holo-[acyl-carrier protein] synthase: G293_05345.
- L-Glutamate <=> L-Glutamine. L-Glutamine + H2O <=> L-Glutamate + Ammonia (R00256, EC 3.5.1.2, 6.3.5.5). Catalysed by glutaminase: G293_00330; carbamoyl-phosphate synthase large subunit: G293_02940; carbamoyl-phosphate synthase small subunit: G293_03040; phosphoribosylformylglycinamidine synthase subunit PurQ / glutaminase: G293_04630.
- L-Glutamate <=> D-Glutamate (R00260, EC 5.1.1.3). Catalysed by glutamate racemase: G293_00340.
- 2-Oxoglutarate <=> L-Glutamate. L-Glutamate + NAD+ + H2O <=> 2-Oxoglutarate + Ammonia + NADH + H+ (R00243, EC 1.4.1.2). Catalysed by glutamate dehydrogenase: G293_03130.
- (4R)-4-Hydroxy-2-oxoglutarate <=> L-erythro-4-Hydroxyglutamate. L-erythro-4-Hydroxyglutamate + 2-Oxoglutarate <=> (4R)-4-Hydroxy-2-oxoglutarate + L-Glutamate (R05052, EC 2.6.1.1). Catalysed by aspartate aminotransferase: G293_03385.
- alpha-D-Ribose 1,2-cyclic phosphate 5-phosphate <=> D-Ribose 1,5-bisphosphate. alpha-D-Ribose 1,2-cyclic phosphate 5-phosphate + H2O <=> D-Ribose 1,5-bisphosphate (R10205, EC 3.1.4.55). Catalysed by phosphoribosyl 1,2-cyclic phosphate phosphodiesterase: G293_00475.
- Pyruvate <=> Acetyl-CoA. Pyruvate + CoA + NAD+ <=> Acetyl-CoA + CO2 + NADH + H+ (R00209, EC 1.2.1.104). Catalysed by pyruvate dehydrogenase E1 component subunit alpha: G293_01470; pyruvate dehydrogenase E1 component subunit beta: G293_01475; dihydrolipoyl dehydrogenase: G293_01485, G293_04780; pyruvate dehydrogenase E2 component (dihydrolipoyllysine-residue acetyltransferase): G293_01480.
- L-Cysteate <=> 3-Sulfopyruvate. L-Cysteate + 2-Oxoglutarate <=> 3-Sulfopyruvate + L-Glutamate (R02433, EC 2.6.1.1). Catalysed by aspartate aminotransferase: G293_03385.
- D-Alanine <=> D-Alanyl-D-alanine. ATP + 2 D-Alanine <=> ADP + Orthophosphate + D-Alanyl-D-alanine (R01150, EC 6.3.2.4). Catalysed by D-alanine-D-alanine ligase: G293_04450.
- 3-Sulfinylpyruvate <=> 3-Sulfino-L-alanine. 3-Sulfino-L-alanine + 2-Oxoglutarate <=> 3-Sulfinylpyruvate + L-Glutamate (R02619, EC 2.6.1.1). Catalysed by aspartate aminotransferase: G293_03385.
- L-Cysteine + [Enzyme]-cysteine <=> [Enzyme]-S-sulfanylcysteine. [Enzyme]-cysteine + L-Cysteine <=> [Enzyme]-S-sulfanylcysteine + L-Alanine (R07460, EC 2.8.1.7). Catalysed by cysteine desulfurase: G293_05085.
- Mercaptopyruvate <=> L-Cysteine. L-Cysteine + 2-Oxoglutarate <=> Mercaptopyruvate + Glutamate (R00896, EC 2.6.1.1). Catalysed by aspartate aminotransferase: G293_03385.
- Phosphoenolpyruvate <=> Pyruvate. Nucleoside triphosphate + Pyruvate <=> NDP + Phosphoenolpyruvate (R02320, EC 2.7.1.40). Catalysed by pyruvate kinase: G293_02925.
- 2-Oxoglutarate <=> Succinyl-CoA. 2-Oxoglutarate + CoA + NAD+ <=> Succinyl-CoA + CO2 + NADH + H+ (R08549, EC 1.2.1.105). Catalysed by 2-oxoglutarate dehydrogenase E1 component: G293_04770; dihydrolipoyl dehydrogenase: G293_01485, G293_04780; 2-oxoglutarate dehydrogenase E2 component (dihydrolipoamide succinyltransferase): G293_04775.
- D-Glutamate <=> D-Glutamine. D-Glutamine + H2O <=> D-Glutamate + Ammonia (R01579, EC 3.5.1.2). Catalysed by glutaminase: G293_00330; phosphoribosylformylglycinamidine synthase subunit PurQ / glutaminase: G293_04630.
- Itaconate <=> Itaconyl-CoA. ATP + Itaconate + CoA <=> ADP + Orthophosphate + Itaconyl-CoA (R02404, EC 6.2.1.5). Catalysed by succinyl-CoA synthetase alpha subunit: G293_04765; succinyl-CoA synthetase beta subunit: G293_04760.
- D-Fructose 6-phosphate <=> D-Fructose 1,6-bisphosphate. Diphosphate + D-Fructose 6-phosphate <=> Orthophosphate + D-Fructose 1,6-bisphosphate (R00764, EC 2.7.1.90). Catalysed by diphosphate-dependent phosphofructokinase: G293_00570.
- GDP <=> GTP. GTP + Pyruvate <=> GDP + Phosphoenolpyruvate (R00430, EC 2.7.1.40). Catalysed by pyruvate kinase: G293_02925.
- Xanthosine 5'-phosphate <=> Xanthosine. Xanthosine 5'-phosphate + H2O <=> Xanthosine + Orthophosphate (R02719, EC 3.1.3.5). Catalysed by 5'/3'-nucleotidase: G293_01510.
- dGTP <=> dGMP. dGTP + H2O <=> dGMP + Diphosphate (R01855, EC 3.6.1.-). Catalysed by XTP/dITP diphosphohydrolase: G293_03250.
- dGTP <=> Deoxyguanosine. dGTP + H2O <=> Deoxyguanosine + Triphosphate (R01856, EC 3.1.5.1). Catalysed by dGTPase: G293_01095.
- Deoxyguanosine <=> dGMP. dGMP + H2O <=> Deoxyguanosine + Orthophosphate (R01968, EC 3.1.3.5). Catalysed by 5'/3'-nucleotidase: G293_01510.
- Dihydrofolate <=> Folate. Dihydrofolate + NAD+ <=> Folate + NADH + H+ (R02235, EC 1.5.1.3). Catalysed by dihydrofolate reductase: G293_04925.
- Folate <=> Tetrahydrofolate. Tetrahydrofolate + 2 NAD+ <=> Folate + 2 NADH + 2 H+ (R00937, EC 1.5.1.3). Catalysed by dihydrofolate reductase: G293_04925.
- Tetrahydrofolate <=> 10-Formyltetrahydrofolate. 10-Formyltetrahydrofolate + H2O <=> Formate + Tetrahydrofolate (R00944, EC 3.5.1.10). Catalysed by formyltetrahydrofolate deformylase: G293_04430.
- Folinic acid <=> 5,10-Methenyltetrahydrofolate. ATP + Folinic acid + H+ <=> ADP + Orthophosphate + 5,10-Methenyltetrahydrofolate (R02301, EC 6.3.3.2). Catalysed by 5-formyltetrahydrofolate cyclo-ligase: G293_03155.
- Tetrahydrofolate <=> 5,10-Methenyltetrahydrofolate. 5'-Phosphoribosylglycinamide + 5,10-Methenyltetrahydrofolate + H2O <=> 5'-Phosphoribosyl-N-formylglycinamide + Tetrahydrofolate (R04326, EC 2.1.2.2). Catalysed by phosphoribosylglycinamide formyltransferase 1: G293_03535.
- Folate <=> Tetrahydrofolate. Tetrahydrofolate + 2 NADP+ <=> Folate + 2 NADPH + 2 H+ (R00940, EC 1.5.1.3). Catalysed by dihydrofolate reductase: G293_04925.
- Dihydrofolate <=> Folate. Dihydrofolate + NADP+ <=> Folate + NADPH + H+ (R02236, EC 1.5.1.3). Catalysed by dihydrofolate reductase: G293_04925.
- dATP <=> dADP. dATP + Pyruvate <=> dADP + Phosphoenolpyruvate (R01138, EC 2.7.1.40). Catalysed by pyruvate kinase: G293_02925.
- dADP <=> dAMP. ATP + dAMP <=> ADP + dADP (R01547, EC 2.7.4.3). Catalysed by adenylate kinase: G293_00855.
- dAMP <=> Deoxyadenosine. dAMP + H2O <=> Deoxyadenosine + Orthophosphate (R02088, EC 3.1.3.5). Catalysed by 5'/3'-nucleotidase: G293_01510.
- Dimethylallyl diphosphate <=> tRNA containing 6-isopentenyladenosine. Dimethylallyl diphosphate + tRNA adenine <=> Diphosphate + tRNA containing 6-isopentenyladenosine (R01122, EC 2.5.1.75). Catalysed by tRNA dimethylallyltransferase: miaA (G293_04945).
- D-Fructose 1-phosphate <=> Glycerone phosphate. D-Fructose 1-phosphate <=> Glycerone phosphate + D-Glyceraldehyde (R02568, EC 4.1.2.13). Catalysed by fructose-bisphosphate aldolase, class I: G293_03175.
- beta-D-Glucose <=> beta-D-Glucose 6-phosphate. ATP + beta-D-Glucose <=> ADP + beta-D-Glucose 6-phosphate (R01600, EC 2.7.1.2). Catalysed by glucokinase: glk.
- CTP <=> CMP. CTP + H2O <=> CMP + Diphosphate (R00515, EC 3.6.1.-). Catalysed by nucleoside triphosphate pyrophosphatase: G293_02600.
- CMP <=> Cytidine. CMP + H2O <=> Cytidine + Orthophosphate (R00511, EC 3.1.3.5). Catalysed by 5'/3'-nucleotidase: G293_01510.
- CDP <=> CMP. ATP + CMP <=> ADP + CDP (R00512, EC 2.7.4.25). Catalysed by CMP/dCMP kinase: G293_02850.
- dCTP <=> dUTP. dCTP + H2O <=> dUTP + Ammonia (R02325, EC 3.5.4.13). Catalysed by dCTP deaminase: G293_02730.
- dUDP <=> dUMP. ATP + dUMP <=> ADP + dUDP (R02098, EC 2.7.4.9). Catalysed by dTMP kinase: G293_00495.
- L-Lysine <=> (3S)-3,6-Diaminohexanoate (R00461, EC 5.4.3.2). Catalysed by lysine 2,3-aminomutase: G293_04870.
- L-Serine <=> 5,10-Methylenetetrahydromethanopterin. L-Serine + 5,6,7,8-Tetrahydromethanopterin <=> 5,10-Methylenetetrahydromethanopterin + Glycine + H2O (R09099, EC 2.1.2.1). Catalysed by glycine hydroxymethyltransferase: G293_01410.
- Chitobiose <=> N-Acetyl-D-glucosamine. Chitobiose + H2O <=> 2 N-Acetyl-D-glucosamine (R00022, EC 3.2.1.52). Catalysed by beta-N-acetylhexosaminidase: G293_00130.
- Uroporphyrinogen I <=> Coproporphyrinogen I. Uroporphyrinogen I <=> Coproporphyrinogen I + 4 CO2 (R04972, EC 4.1.1.37). Catalysed by uroporphyrinogen decarboxylase: G293_02595.
- Heme <=> Heme O. Heme + H2O + trans,trans-Farnesyl diphosphate <=> Heme O + Diphosphate (R07411, EC 2.5.1.141). Catalysed by heme o synthase: G293_01650.
- alpha-D-Ribose 1-phosphate <=> D-Ribose 5-phosphate (R01057, EC 5.4.2.2). Catalysed by phosphoglucomutase: G293_05180.
- UMP <=> UTP. UTP + H2O <=> UMP + Diphosphate (R00662, EC 3.6.1.-). Catalysed by nucleoside triphosphate pyrophosphatase: G293_02600.
- UMP <=> Uridine. UMP + H2O <=> Uridine + Orthophosphate (R00963, EC 3.1.3.5). Catalysed by 5'/3'-nucleotidase: G293_01510.
- Thiamin diphosphate <=> Thiamin triphosphate. Thiamin diphosphate + ADP <=> Thiamin triphosphate + AMP (R11319, EC 2.7.4.3). Catalysed by adenylate kinase: G293_00855.
- Inositol 1-phosphate <=> myo-Inositol. Inositol 1-phosphate + H2O <=> myo-Inositol + Orthophosphate (R01185, EC 3.1.3.25). Catalysed by myo-inositol-1(or 4)-monophosphatase: G293_01625, G293_04105.
- 2-Polyprenyl-6-methoxyphenol <=> 2-Polyprenyl-6-methoxy-1,4-benzoquinone. 2-Polyprenyl-6-methoxyphenol + Oxygen <=> 2-Polyprenyl-6-methoxy-1,4-benzoquinone + H2O (R08773, EC 1.14.13.-). Catalysed by 2-octaprenyl-6-methoxyphenol hydroxylase: G293_00755.
- 2-Polyprenyl-6-methoxy-1,4-benzoquinone <=> 2-Polyprenyl-3-methyl-6-methoxy-1,4-benzoquinone. 2-Polyprenyl-6-methoxy-1,4-benzoquinone + S-Adenosyl-L-methionine <=> 2-Polyprenyl-3-methyl-6-methoxy-1,4-benzoquinone + S-Adenosyl-L-homocysteine (R08774). Catalysed by demethylmenaquinone methyltransferase / 2-methoxy-6-polyprenyl-1,4-benzoquinol methylase: G293_03275.
- Links Ubiquinol and Ubiquinone. 2 Ubiquinol + Oxygen + 8 H+ <=> 2 Ubiquinone + 2 H2O + 8 H+ (R11335, EC 7.1.1.3). Catalysed by cytochrome o ubiquinol oxidase subunit II: G293_02760; cytochrome o ubiquinol oxidase subunit I: G293_02765.
- Carboxynorspermidine <=> Norspermidine. Carboxynorspermidine <=> Norspermidine + CO2 (R09082, EC 4.1.1.96). Catalysed by carboxynorspermidine decarboxylase: G293_02010.
- meso-2,6-Diaminoheptanedioate <=> UDP-N-acetylmuramoyl-L-alanyl-gamma-D-glutamyl-meso-2,6-diaminopimelate. ATP + UDP-N-acetylmuramoyl-L-alanyl-D-glutamate + meso-2,6-Diaminoheptanedioate <=> ADP + Orthophosphate + UDP-N-acetylmuramoyl-L-alanyl-gamma-D-glutamyl-meso-2,6-diaminopimelate (R02788, EC 6.3.2.13). Catalysed by UDP-N-acetylmuramoyl-L-alanyl-D-glutamate--2,6-diaminopimelate ligase: G293_05160.
- UDP-N-acetylmuramoyl-L-alanyl-gamma-D-glutamyl-meso-2,6-diaminopimelate <=> UDP-N-acetylmuramoyl-L-alanyl-D-glutamyl-6-carboxy-L-lysyl-D-alanyl-D-alanine. ATP + UDP-N-acetylmuramoyl-L-alanyl-gamma-D-glutamyl-meso-2,6-diaminopimelate + D-Alanyl-D-alanine <=> ADP + Orthophosphate + UDP-N-acetylmuramoyl-L-alanyl-D-glutamyl-6-carboxy-L-lysyl-D-alanyl-D-alanine (R04617, EC 6.3.2.10). Catalysed by UDP-N-acetylmuramoyl-tripeptide--D-alanyl-D-alanine ligase: G293_05150, G293_05155.
- UDP-N-acetylmuramoyl-L-alanyl-D-glutamyl-6-carboxy-L-lysyl-D-alanyl-D-alanine <=> Undecaprenyl-diphospho-N-acetylmuramoyl-L-alanyl-D-glutamyl-meso-2,6-diaminopimeloyl-D-alanyl-D-alanine. UDP-N-acetylmuramoyl-L-alanyl-D-glutamyl-6-carboxy-L-lysyl-D-alanyl-D-alanine + di-trans,poly-cis-Undecaprenyl phosphate <=> UMP + Undecaprenyl-diphospho-N-acetylmuramoyl-L-alanyl-D-glutamyl-meso-2,6-diaminopimeloyl-D-alanyl-D-alanine (R05630, EC 2.7.8.13). Catalysed by phospho-N-acetylmuramoyl-pentapeptide-transferase: G293_05140.
- Undecaprenyl-diphospho-N-acetylmuramoyl-L-alanyl-D-glutamyl-meso-2,6-diaminopimeloyl-D-alanyl-D-alanine <=> Undecaprenyl-diphospho-N-acetylmuramoyl-(N-acetylglucosamine)-L-alanyl-D-glutamyl-meso-2,6-diaminopimeloyl-D-alanyl-D-alanine. Undecaprenyl-diphospho-N-acetylmuramoyl-L-alanyl-D-glutamyl-meso-2,6-diaminopimeloyl-D-alanyl-D-alanine + UDP-N-acetyl-alpha-D-glucosamine <=> Undecaprenyl-diphospho-N-acetylmuramoyl-(N-acetylglucosamine)-L-alanyl-D-glutamyl-meso-2,6-diaminopimeloyl-D-alanyl-D-alanine + UDP (R05032, EC 2.4.1.227). Catalysed by UDP-N-acetylglucosamine--N-acetylmuramyl-(pentapeptide) pyrophosphoryl-undecaprenol N-acetylglucosamine transferase: G293_05125.
- Nicotinate D-ribonucleotide <=> Nicotinate. Nicotinate D-ribonucleotide + Diphosphate + ADP + Orthophosphate <=> Nicotinate + 5-Phospho-alpha-D-ribose 1-diphosphate + ATP + H2O + H+ (R01724, EC 6.3.4.21). Catalysed by nicotinate phosphoribosyltransferase: G293_02865.
- Nicotinate D-ribonucleotide <=> Nicotinate D-ribonucleoside. Nicotinate D-ribonucleotide + H2O <=> Nicotinate D-ribonucleoside + Orthophosphate (R03346, EC 3.1.3.5). Catalysed by 5'/3'-nucleotidase: G293_01510.
- NAD+ <=> NADP+. ATP + NAD+ <=> ADP + NADP+ (R00104, EC 2.7.1.23). Catalysed by NAD+ kinase: G293_02075.
- dGDP <=> dGTP. dGTP + Pyruvate <=> dGDP + Phosphoenolpyruvate (R01858, EC 2.7.1.40). Catalysed by pyruvate kinase: G293_02925.
- dGDP <=> dGMP. ATP + dGMP <=> ADP + dGDP (R02090, EC 2.7.4.8). Catalysed by guanylate kinase: G293_02310, G293_04425.
- dCDP <=> dCMP. ATP + dCMP <=> ADP + dCDP (R01665, EC 2.7.4.25). Catalysed by CMP/dCMP kinase: G293_02850.
- L-Alanine <=> D-Alanine (R00401, EC 5.1.1.1). Catalysed by alanine racemase: G293_01340.
- Pyridoxal phosphate <=> Pyridoxamine phosphate. Pyridoxamine phosphate + H2O + Oxygen <=> Pyridoxal phosphate + Ammonia + Hydrogen peroxide (R00277, EC 1.4.3.5). Catalysed by pyridoxamine 5'-phosphate oxidase: G293_04530.
- dTTP <=> dTMP. dTTP + H2O <=> dTMP + Diphosphate (R11323, EC 3.6.1.-). Catalysed by nucleoside triphosphate pyrophosphatase: G293_02600.
- Thymidine <=> dTMP. dTMP + H2O <=> Thymidine + Orthophosphate (R01569, EC 3.1.3.5). Catalysed by 5'/3'-nucleotidase: G293_01510.
- Biotin <=> Biotinyl-5'-AMP. ATP + Biotin <=> Diphosphate + Biotinyl-5'-AMP (R01074, EC 6.3.4.15). Catalysed by BirA family transcriptional regulator, biotin operon repressor / biotin---[acetyl-CoA-carboxylase] ligase: G293_00645.
- Biotinyl-5'-AMP <=> Holo-[carboxylase]. Biotinyl-5'-AMP + Apo-[carboxylase] <=> AMP + Holo-[carboxylase] (R05145, EC 6.3.4.15). Catalysed by BirA family transcriptional regulator, biotin operon repressor / biotin---[acetyl-CoA-carboxylase] ligase: G293_00645.
- HCO3- <=> CO2. HCO3- + H+ <=> CO2 + H2O (R10092, EC 4.2.1.1). Catalysed by carbonic anhydrase: G293_03125.
- Tetrahydrobiopterin <=> 7,8-Dihydrobiopterin. Tetrahydrobiopterin + NADP+ <=> 7,8-Dihydrobiopterin + NADPH + H+ (R11765, EC 1.5.1.3). Catalysed by dihydrofolate reductase: G293_04925.
- myo-Inositol 4-phosphate <=> myo-Inositol. myo-Inositol 4-phosphate + H2O <=> myo-Inositol + Orthophosphate (R01186, EC 3.1.3.25). Catalysed by myo-inositol-1(or 4)-monophosphatase: G293_01625, G293_04105.
- Carboxyspermidine <=> Spermidine. Carboxyspermidine <=> Spermidine + CO2 (R09081, EC 4.1.1.96). Catalysed by carboxynorspermidine decarboxylase: G293_02010.
- Creatinine <=> Creatine. Creatinine + H2O <=> Creatine (R01884, EC 3.5.2.10). Catalysed by creatinine amidohydrolase: G293_03240.
- sn-Glycerol 3-phosphate <=> Glycerone phosphate. sn-Glycerol 3-phosphate + NAD+ <=> Glycerone phosphate + NADH + H+ (R00842, EC 1.1.1.94). Catalysed by glycerol-3-phosphate dehydrogenase (NAD(P)+): G293_04715.
- sn-Glycerol 3-phosphate <=> Glycerone phosphate. sn-Glycerol 3-phosphate + NADP+ <=> Glycerone phosphate + NADPH + H+ (R00844, EC 1.1.1.94). Catalysed by glycerol-3-phosphate dehydrogenase (NAD(P)+): G293_04715.
- sn-Glycerol 3-phosphate <=> 1-Acyl-sn-glycerol 3-phosphate. Acyl phosphate + sn-Glycerol 3-phosphate <=> 1-Acyl-sn-glycerol 3-phosphate + Orthophosphate (R12241, EC 2.3.1.275). Catalysed by acyl phosphate:glycerol-3-phosphate acyltransferase: G293_01195.
- CDP-diacylglycerol + Phosphatidylglycerol <=> Cardiolipin. Phosphatidylglycerol + CDP-diacylglycerol <=> Cardiolipin + CMP (R02030, EC 2.7.8.41). Catalysed by cardiolipin synthase (CMP-forming): G293_03395.
- D-Glucose 6-phosphate <=> D-Glucose. ATP + D-Glucose <=> ADP + D-Glucose 6-phosphate (R00299, EC 2.7.1.2). Catalysed by glucokinase: glk.
- Cys-Gly <=> Glycine + L-Cysteine. Cys-Gly + H2O <=> L-Cysteine + Glycine (R00899, EC 3.4.11.1). Catalysed by leucyl aminopeptidase: G293_01565.
- Glutathione <=> R-S-Glutathione. RX + Glutathione <=> Halide + R-S-Glutathione (R03522, EC 2.5.1.18). Catalysed by glutathione S-transferase: G293_03425.
- R-S-Cysteinylglycine <=> S-Substituted L-cysteine. R-S-Cysteinylglycine + H2O <=> S-Substituted L-cysteine + Glycine (R04951, EC 3.4.11.1). Catalysed by leucyl aminopeptidase: G293_01565.
- Glutathione disulfide <=> Glutathione. 2 Glutathione + NADP+ <=> Glutathione disulfide + NADPH + H+ (R00115, EC 1.8.1.7). Catalysed by glutathione reductase (NADPH): G293_04790.
- ITP <=> IMP. ITP + H2O <=> IMP + Diphosphate (R00720, EC 3.6.1.66). Catalysed by XTP/dITP diphosphohydrolase: G293_03250.
- ITP <=> IDP. ATP + IDP <=> ADP + ITP (R00722, EC 2.7.4.6). Catalysed by nucleoside-diphosphate kinase: G293_01555.
- Acyl-[acyl-carrier protein] <=> trans-2,3-Dehydroacyl-[acyl-carrier protein]. Acyl-[acyl-carrier protein] + NADP+ <=> trans-2,3-Dehydroacyl-[acyl-carrier protein] + NADPH + H+ (R01404, EC 1.3.1.10). Catalysed by enoyl-[acyl-carrier protein] reductase I: G293_02825, G293_04525.
- Deoxycytidine <=> dCMP. dCMP + H2O <=> Deoxycytidine + Orthophosphate (R01664, EC 3.1.3.5). Catalysed by 5'/3'-nucleotidase: G293_01510.
- Pyridoxal <=> Pyridoxamine. Pyridoxamine + H2O + Oxygen <=> Pyridoxal + Ammonia + Hydrogen peroxide (R01710, EC 1.4.3.5). Catalysed by pyridoxamine 5'-phosphate oxidase: G293_04530.
- Pyridoxal <=> Pyridoxine. Pyridoxine + Oxygen <=> Pyridoxal + Hydrogen peroxide (R01711, EC 1.4.3.5). Catalysed by pyridoxamine 5'-phosphate oxidase: G293_04530.
- (R)-S-Lactoylglutathione <=> (R)-Lactate. (R)-S-Lactoylglutathione + H2O <=> Glutathione + (R)-Lactate (R01736, EC 3.1.2.6). Catalysed by hydroxyacylglutathione hydrolase: G293_02095, G293_03480.
- Nicotinamide-beta-riboside <=> Nicotinamide D-ribonucleotide. Nicotinamide D-ribonucleotide + H2O <=> Nicotinamide-beta-riboside + Orthophosphate (R02323, EC 3.1.3.5). Catalysed by 5'/3'-nucleotidase: G293_01510.
- Nicotinamide D-ribonucleotide <=> NAD+. ATP + Nicotinamide D-ribonucleotide <=> Diphosphate + NAD+ (R00137, EC 2.7.7.18). Catalysed by nicotinate-nucleotide adenylyltransferase: G293_03185.
- Deoxyuridine <=> dUMP. dUMP + H2O <=> Deoxyuridine + Orthophosphate (R02102, EC 3.1.3.5). Catalysed by 5'/3'-nucleotidase: G293_01510.
- 3-Oxoacyl-[acyl-carrier protein] <=> (3R)-3-Hydroxyacyl-[acyl-carrier protein]. (3R)-3-Hydroxyacyl-[acyl-carrier protein] + NADP+ <=> 3-Oxoacyl-[acyl-carrier protein] + NADPH + H+ (R02767, EC 1.1.1.100). Catalysed by 3-oxoacyl-[acyl-carrier protein] reductase: G293_03690.
- (3R)-3-Hydroxyacyl-[acyl-carrier protein] <=> trans-2,3-Dehydroacyl-[acyl-carrier protein]. (3R)-3-Hydroxyacyl-[acyl-carrier protein] <=> trans-2,3-Dehydroacyl-[acyl-carrier protein] + H2O (R10208, EC 4.2.1.59). Catalysed by 3-hydroxyacyl-[acyl-carrier protein] dehydratase / trans-2-decenoyl-[acyl-carrier protein] isomerase: G293_02835; 3-hydroxyacyl-[acyl-carrier-protein] dehydratase: G293_02395.
- UDP-N-acetylmuramoyl-L-alanine <=> UDP-N-acetylmuramoyl-L-alanyl-D-glutamate. ATP + UDP-N-acetylmuramoyl-L-alanine + D-Glutamate <=> ADP + Orthophosphate + UDP-N-acetylmuramoyl-L-alanyl-D-glutamate (R02783, EC 6.3.2.9). Catalysed by UDP-N-acetylmuramoylalanine--D-glutamate ligase: G293_05135.
- UDP-N-acetylmuramoyl-L-alanyl-gamma-D-glutamyl-L-lysine <=> UDPMurNAc(oyl-L-Ala-D-gamma-Glu-L-Lys-D-Ala-D-Ala). ATP + UDP-N-acetylmuramoyl-L-alanyl-gamma-D-glutamyl-L-lysine + D-Alanyl-D-alanine <=> ADP + Orthophosphate + UDPMurNAc(oyl-L-Ala-D-gamma-Glu-L-Lys-D-Ala-D-Ala) (R04573, EC 6.3.2.10). Catalysed by UDP-N-acetylmuramoyl-tripeptide--D-alanyl-D-alanine ligase: G293_05150, G293_05155.
- UDPMurNAc(oyl-L-Ala-D-gamma-Glu-L-Lys-D-Ala-D-Ala) <=> MurAc(oyl-L-Ala-D-gamma-Glu-L-Lys-D-Ala-D-Ala)-diphospho-undecaprenol. UDPMurNAc(oyl-L-Ala-D-gamma-Glu-L-Lys-D-Ala-D-Ala) + di-trans,poly-cis-Undecaprenyl phosphate <=> UMP + MurAc(oyl-L-Ala-D-gamma-Glu-L-Lys-D-Ala-D-Ala)-diphospho-undecaprenol (R05629, EC 2.7.8.13). Catalysed by phospho-N-acetylmuramoyl-pentapeptide-transferase: G293_05140.
- MurAc(oyl-L-Ala-D-gamma-Glu-L-Lys-D-Ala-D-Ala)-diphospho-undecaprenol <=> Undecaprenyl-diphospho-N-acetylmuramoyl-(N-acetylglucosamine)-L-alanyl-gamma-D-glutamyl-L-lysyl-D-alanyl-D-alanine. MurAc(oyl-L-Ala-D-gamma-Glu-L-Lys-D-Ala-D-Ala)-diphospho-undecaprenol + UDP-N-acetyl-alpha-D-glucosamine <=> Undecaprenyl-diphospho-N-acetylmuramoyl-(N-acetylglucosamine)-L-alanyl-gamma-D-glutamyl-L-lysyl-D-alanyl-D-alanine + UDP (R05662, EC 2.4.1.227). Catalysed by UDP-N-acetylglucosamine--N-acetylmuramyl-(pentapeptide) pyrophosphoryl-undecaprenol N-acetylglucosamine transferase: G293_05125.
- XTP <=> Xanthosine 5'-phosphate. XTP + H2O <=> Xanthosine 5'-phosphate + Diphosphate (R02720, EC 3.6.1.66). Catalysed by XTP/dITP diphosphohydrolase: G293_03250.
- Pantetheine <=> Pantetheine 4'-phosphate. ATP + Pantetheine <=> ADP + Pantetheine 4'-phosphate (R02971, EC 2.7.1.33). Catalysed by type I pantothenate kinase: G293_02675.
- UDP-N-acetylmuramoyl-L-alanine <=> UDP-N-acetylmuramate. ATP + UDP-N-acetylmuramate + L-Alanine <=> ADP + Orthophosphate + UDP-N-acetylmuramoyl-L-alanine (R03193, EC 6.3.2.8). Catalysed by UDP-N-acetylmuramate--alanine ligase: murC (G293_05120).
- 2',3'-Cyclic AMP <=> 3'-AMP. 2',3'-Cyclic AMP + H2O <=> 3'-AMP (R03537, EC 3.1.4.16). Catalysed by 2',3'-cyclic-nucleotide 2'-phosphodiesterase: G293_03150.
- 3'-AMP <=> Adenosine. 3'-AMP + H2O <=> Adenosine + Orthophosphate (R01562, EC 3.1.3.6). Catalysed by 5'/3'-nucleotidase: G293_01510.
- 2',3'-Cyclic UMP <=> 3'-UMP. 2',3'-Cyclic UMP + H2O <=> 3'-UMP (R03538, EC 3.1.4.16). Catalysed by 2',3'-cyclic-nucleotide 2'-phosphodiesterase: G293_03150.
- 3'-UMP <=> Uridine. 3'-UMP + H2O <=> Uridine + Orthophosphate (R01877, EC 3.1.3.6). Catalysed by 5'/3'-nucleotidase: G293_01510.
- Carbamate <=> Carbamoyl phosphate. ATP + Carbamate <=> ADP + Carbamoyl phosphate (R01395, EC 6.3.5.5). Catalysed by carbamoyl-phosphate synthase large subunit: G293_02940; carbamoyl-phosphate synthase small subunit: G293_03040.
- L-Selenocysteine <=> L-Alanine + Hydrogen selenide. L-Selenocysteine + Reduced acceptor <=> Hydrogen selenide + L-Alanine + Acceptor (R03599, EC 4.4.1.16). Catalysed by cysteine desulfurase / selenocysteine lyase: G293_04815.
- 2',3'-Cyclic CMP <=> 3'-CMP. 2',3'-Cyclic CMP + H2O <=> 3'-CMP (R03929, EC 3.1.4.16). Catalysed by 2',3'-cyclic-nucleotide 2'-phosphodiesterase: G293_03150.
- 3'-CMP <=> Cytidine. 3'-CMP + H2O <=> Cytidine + Orthophosphate (R02370, EC 3.1.3.6). Catalysed by 5'/3'-nucleotidase: G293_01510.
- L-Selenomethionine <=> Selenomethionyl-tRNA(Met). ATP + L-Selenomethionine + tRNA(Met) <=> AMP + Diphosphate + Selenomethionyl-tRNA(Met) (R04773, EC 6.1.1.10). Catalysed by methionyl-tRNA synthetase: G293_00485.
- 2',3'-Cyclic GMP <=> Guanosine 3'-phosphate. 2',3'-Cyclic GMP + H2O <=> Guanosine 3'-phosphate (R05135, EC 3.1.4.16). Catalysed by 2',3'-cyclic-nucleotide 2'-phosphodiesterase: G293_03150.
- Guanosine 3'-phosphate <=> Guanosine. Guanosine 3'-phosphate + H2O <=> Guanosine + Orthophosphate (R02148, EC 3.1.3.6). Catalysed by 5'/3'-nucleotidase: G293_01510.
- (S)-2-Aminobutanoate <=> gamma-L-Glutamyl-L-2-aminobutyrate. ATP + L-Glutamate + (S)-2-Aminobutanoate <=> ADP + Orthophosphate + gamma-L-Glutamyl-L-2-aminobutyrate (R10993, EC 6.3.2.2). Catalysed by glutamate---cysteine ligase: G293_04540.
- gamma-L-Glutamyl-L-2-aminobutyrate <=> Ophthalmate. ATP + gamma-L-Glutamyl-L-2-aminobutyrate + Glycine <=> ADP + Orthophosphate + Ophthalmate (R10994, EC 6.3.2.3). Catalysed by glutathione synthase: G293_01810.
- Acyl-[acyl-carrier protein] <=> Acyl phosphate. Acyl-[acyl-carrier protein] + Orthophosphate <=> Acyl phosphate + Acyl-carrier protein (R12240, EC 2.3.1.274). Catalysed by phosphate acyltransferase: G293_03855.
- Acyl-[acyl-carrier protein] + Malonyl-[acyl-carrier protein] <=> 3-Oxoacyl-[acyl-carrier protein] + CO2 + Acyl-carrier protein (R02768, EC 2.3.1.179, 2.3.1.41). Catalysed by 3-oxoacyl-[acyl-carrier-protein] synthase I: G293_02830; 3-oxoacyl-[acyl-carrier-protein] synthase II: G293_03700.

Other genes on the map:
- G293_05070: F0F1 ATP synthase subunit B' [K02109]
- G293_03310: F0F1 ATP synthase subunit alpha [K02111; EC 7.1.2.2, 7.2.2.1]
- G293_03320: F0F1 ATP synthase subunit beta [K02112; EC 7.1.2.2, 7.2.2.1]
- G293_03305: F0F1 ATP synthase subunit delta [K02113]
- G293_03325: ATP synthase F0F1 subunit epsilon [K02114]
- G293_03315: ATP synthase F0F1 subunit gamma [K02115]
- G293_02770: cytochrome o ubiquinol oxidase subunit III [K02299]
- G293_02775: cytochrome o ubiquinol oxidase subunit IV [K02300]
- G293_05165: penicillin-binding transmembrane protein [K03587; EC 3.4.16.4]
- G293_02065: penicillin binding peptidoglycan synthetase protein [K05366; EC 2.4.99.28, 3.4.16.4]

Name of this pathway: Metabolic pathways - Candidatus Liberibacter africanus
KEGG pathway lau01100

Modules complete in this genome:
- C10-C20 isoprenoid biosynthesis, bacteria (M00364)
- De novo purine biosynthesis, PRPP + glutamine => IMP (M00048)
- Adenine ribonucleotide biosynthesis, IMP => ADP,ATP (M00049)
- Guanine ribonucleotide biosynthesis, IMP => GDP,GTP (M00050)
- Pyrimidine ribonucleotide biosynthesis, UMP => UDP/UTP,CDP/CTP (M00052)
- Deoxyribonucleotide biosynthesis, ADP/GDP/CDP/UDP => dATP/dGTP/dCTP/dUTP (M00053)
- Succinate dehydrogenase, prokaryotes (M00149)
- Citrate cycle, first carbon oxidation, oxaloacetate => 2-oxoglutarate (M00010)
- Citrate cycle, second carbon oxidation, 2-oxoglutarate => oxaloacetate (M00011)
- Glycolysis, core module involving three-carbon compounds (M00002)
- PRPP biosynthesis, ribose-5P => PRPP (M00005)
- Pentose phosphate pathway, oxidative phase, glucose-6P => ribulose-5P (M00006)
- Glutathione biosynthesis, glutamate => glutathione (M00118)
- Citrate cycle (TCA cycle, Krebs cycle) (M00009)
- Lysine biosynthesis, succinyl-DAP pathway, aspartate => lysine (M00016)
- Threonine biosynthesis, aspartate => homoserine => threonine (M00018)
- Coenzyme A biosynthesis, pantothenate => CoA (M00120)
- UDP-Glc biosynthesis, Glc => UDP-Glc (M00549)
- Cytochrome o ubiquinol oxidase (M00417)
- F-type ATPase, prokaryotes and chloroplasts (M00157)
- Fatty acid biosynthesis, initiation (M00082)
- Fatty acid biosynthesis, elongation (M00083)
- Pyruvate oxidation, pyruvate => acetyl-CoA (M00307)
- Phosphatidylethanolamine (PE) biosynthesis, PA => PS => PE (M00093)
- Arginine biosynthesis, ornithine => arginine (M00844)
- dTDP-L-Rha biosynthesis, Glc-1P => dTDP-L-Rha (M00793)
- Lipoic acid biosynthesis, plants and bacteria, octanoyl-ACP => dihydrolipoyl-E2/H (M00881)
- Pyrimidine deoxyribonucleotide biosynthesis, UDP => dTTP (M00938)
- UDP-GlcNAc biosynthesis, prokaryotes, Fru-6P => UDP-GlcNAc (M00909)
- UDP-MurNAc biosynthesis, Fru-6P => UDP-MurNAc (M00995)
- PreQ1 biosynthesis, GTP => 7-Aminomethyl-7-deazaguanine (M00988)

Related pathways:
- Glycolysis / Gluconeogenesis; Citrate cycle (TCA cycle); Pentose phosphate pathway; Pentose and glucuronate interconversions; Fructose and mannose metabolism; Galactose metabolism; Fatty acid biosynthesis; Ubiquinone and other terpenoid-quinone biosynthesis; Oxidative phosphorylation; Arginine biosynthesis; Purine metabolism; Pyrimidine metabolism; Alanine, aspartate and glutamate metabolism; Glycine, serine and threonine metabolism; Monobactam biosynthesis; Cysteine and methionine metabolism; Valine, leucine and isoleucine degradation; Lysine biosynthesis; Lysine degradation; Arginine and proline metabolism; Phenylalanine, tyrosine and tryptophan biosynthesis; Selenocompound metabolism; D-Amino acid metabolism; Glutathione metabolism; Starch and sucrose metabolism; Amino sugar and nucleotide sugar metabolism; Streptomycin biosynthesis; Polyketide sugar unit biosynthesis; Acarbose and validamycin biosynthesis; Lipopolysaccharide biosynthesis; O-Antigen nucleotide sugar biosynthesis; Peptidoglycan biosynthesis; Teichoic acid biosynthesis; Glycerolipid metabolism; Inositol phosphate metabolism; Glycerophospholipid metabolism; Pyruvate metabolism; Glyoxylate and dicarboxylate metabolism; Propanoate metabolism; Butanoate metabolism; One carbon pool by folate; Methane metabolism; Carbon fixation by Calvin cycle; Other carbon fixation pathways; Thiamine metabolism; Riboflavin metabolism; Vitamin B6 metabolism; Nicotinate and nicotinamide metabolism; Pantothenate and CoA biosynthesis; Biotin metabolism; Lipoic acid metabolism; Folate biosynthesis; Porphyrin metabolism; Terpenoid backbone biosynthesis; Carotenoid biosynthesis; Nitrogen metabolism
